One subsystem of FNED7-bin-1_model_KBase_model (celawson87/reverseEcology), a genome-scale metabolic model of an organism or community that the file does not name: 42 reactions and 31 genes.
The model file names no subsystems; reactions are grouped by the subsystem or pathway that their identifiers have in BiGG, VMH, KEGG or MetaCyc, so a group may be only a fragment of its pathway.

1. ATP:AMP phosphotransferase, EC 2.7.4.3
   ATP + AMP + H+ ⇌ 2 ADP  (cytosol_0)
   Genes: FNED7-bin-1.genome.CDS.1691

2. 1-(5-Phospho-D-ribosyl)-5-amino-4-imidazolecarboxylate carboxy-lyase, EC 4.1.1.21
   H+ + 5'-Phosphoribosyl-4-carboxy-5-aminoimidazole → CO2 + AIR  (cytosol_0)
   Genes: ((FNED7-bin-1.genome.CDS.2249) and (FNED7-bin-1.genome.CDS.2248)) or ((FNED7-bin-1.genome.CDS.2249)) or ((FNED7-bin-1.genome.CDS.2248))

3. 2 Formamido N1 5 phosphoribosylacetamidine cyclo ligase ADP forming, EC 6.3.3.1
   ATP + 5'-Phosphoribosylformylglycinamidine ⇌ ADP + Phosphate + H+ + AIR  (cytosol_0)
   Genes: ((FNED7-bin-1.genome.CDS.2445)) or ((FNED7-bin-1.genome.CDS.2445))

4. Adenosine ribohydrolase, EC 3.2.2.1, 3.2.2.7, 3.2.2.8
   H2O + Adenosine ⇌ D-Ribose + Adenine  (cytosol_0)
   Genes: FNED7-bin-1.genome.CDS.2219

5. AMP diphosphate phospho D ribosyltransferase, EC 2.4.2.7, 2.4.2.8
   PRPP + Adenine → PPi + AMP + H+  (cytosol_0)
   Genes: FNED7-bin-1.genome.CDS.1898

6. Adenosine phosphate alpha D ribosyltransferase, EC 2.4.2.1
   Phosphate + Adenosine ⇌ Adenine + Ribose 1-phosphate  (cytosol_0)
   Genes: FNED7-bin-1.genome.CDS.1642

7. Deoxyadenosine:orthophosphate ribosyltransferase, EC 2.4.2.1
   Phosphate + Deoxyadenosine ⇌ Adenine + deoxyribose-1-phosphate  (cytosol_0)
   Genes: FNED7-bin-1.genome.CDS.1642

8. Deoxyguanosine:orthophosphate ribosyltransferase, EC 2.4.2.1, 2.4.2.4
   Phosphate + Deoxyguanosine ⇌ Guanine + deoxyribose-1-phosphate  (cytosol_0)
   Genes: FNED7-bin-1.genome.CDS.1642

9. guanosine phosphate alpha D ribosyltransferase, EC 2.4.2.1, 2.4.2.15
   Phosphate + Guanosine ⇌ Guanine + Ribose 1-phosphate  (cytosol_0)
   Genes: FNED7-bin-1.genome.CDS.1642

10. GMP diphosphate 5 phospho alpha D ribosyltransferase, EC 2.4.2.22, 2.4.2.7, 2.4.2.8
   PRPP + Guanine → PPi + H+ + GMP  (cytosol_0)
   Genes: FNED7-bin-1.genome.CDS.1842

11. ATP GMP phosphotransferase, EC 2.7.4.8
   ATP + H+ + GMP ⇌ ADP + GDP  (cytosol_0)
   Genes: ((FNED7-bin-1.genome.CDS.2831)) or ((FNED7-bin-1.genome.CDS.2831))

12. Guanine aminohydrolase, EC 3.5.4.3
   H2O + H+ + Guanine → NH3 + XAN  (cytosol_0)
   Genes: FNED7-bin-1.genome.CDS.1785

13. XMP:pyrophosphate phosphoribosyltransferase, EC 2.4.2.22, 2.4.2.8
   PRPP + XAN → PPi + H+ + XMP  (cytosol_0)
   Genes: FNED7-bin-1.genome.CDS.1842

14. Xanthosine-5'-phosphate:L-glutamine amido-ligase (AMP-forming), EC 6.3.5.2
   H2O + ATP + L-Glutamine + XMP → PPi + AMP + L-Glutamate + 3 H+ + GMP  (cytosol_0)
   Genes: FNED7-bin-1.genome.CDS.1660

15. IMP:NAD+ oxidoreductase, EC 1.1.1.205
   H2O + NAD + IMP ⇌ NADH + H+ + XMP  (cytosol_0)
   Genes: FNED7-bin-1.genome.CDS.1662 or FNED7-bin-1.genome.CDS.2310 or FNED7-bin-1.genome.CDS.1856

16. Xanthosine:orthophosphate ribosyltransferase, EC 2.4.2.-, 2.4.2.1
   Phosphate + Xanthosine ⇌ XAN + Ribose 1-phosphate  (cytosol_0)
   Genes: FNED7-bin-1.genome.CDS.1642

17. inosine phosphate alpha D ribosyltransferase, EC 2.4.2.1, 2.4.2.15
   Phosphate + Inosine ⇌ HYXN + Ribose 1-phosphate  (cytosol_0)
   Genes: FNED7-bin-1.genome.CDS.1642

18. IMP diphosphate phospho D ribosyltransferase, EC 2.4.2.8
   PRPP + HYXN → PPi + H+ + IMP  (cytosol_0)
   Genes: FNED7-bin-1.genome.CDS.1842

19. IMP:L-aspartate ligase (GDP-forming), EC 6.3.4.4
   GTP + L-Aspartate + IMP → Phosphate + GDP + 2 H+ + Adenylosuccinate  (cytosol_0)
   Genes: FNED7-bin-1.genome.CDS.2436

20. N6 1 2 dicarboxyethylAMP AMP lyase fumarate forming, EC 4.3.2.2
   Adenylosuccinate ⇌ AMP + Fumarate  (cytosol_0)
   Genes: ((FNED7-bin-1.genome.CDS.2438)) or ((FNED7-bin-1.genome.CDS.2438))

21. 1 5 Phosphoribosyl 5 amino 4 N succinocarboxamide imidazole AMP lyase, EC 4.3.2.2
   SAICAR ⇌ H+ + Fumarate + AICAR  (cytosol_0)
   Genes: ((FNED7-bin-1.genome.CDS.2438)) or ((FNED7-bin-1.genome.CDS.2438))

22. 10 Formyltetrahydrofolate 5 phosphoribosyl 5 amino 4 imidazolecarboxamide formyltransferase, EC 2.1.2.3
   10-Formyltetrahydrofolate + AICAR ⇌ Tetrahydrofolate + FAICAR  (cytosol_0)
   Genes: (FNED7-bin-1.genome.CDS.1652) and (FNED7-bin-1.genome.CDS.1652)

23. 10 Formyltetrahydrofolate 5 phosphoribosylglycinamide formyltransferase, EC 2.1.2.2
   10-Formyltetrahydrofolate + GAR ⇌ H+ + Tetrahydrofolate + N-Formyl-GAR  (cytosol_0)
   Genes: ((FNED7-bin-1.genome.CDS.1653)) or ((FNED7-bin-1.genome.CDS.1653))

24. 5 Phosphoribosylformylglycinamide L glutamine amido ligase ADP forming, EC 6.3.5.3
   H2O + ATP + L-Glutamine + N-Formyl-GAR → ADP + Phosphate + L-Glutamate + H+ + 5'-Phosphoribosylformylglycinamidine  (cytosol_0)
   Genes: (FNED7-bin-1.genome.CDS.2440) and (FNED7-bin-1.genome.CDS.2441) and (FNED7-bin-1.genome.CDS.2442)

25. IMP 1,2-hydrolase (decyclizing), EC 2.1.2.3, 3.5.4.10
   H2O + IMP ⇌ FAICAR  (cytosol_0)
   Genes: (FNED7-bin-1.genome.CDS.1652) and (FNED7-bin-1.genome.CDS.1652)

26. Deoxyinosine:orthophosphate ribosyltransferase, EC 2.4.2.1, 2.4.2.4
   Phosphate + Deoxyinosine ⇌ HYXN + deoxyribose-1-phosphate  (cytosol_0)
   Genes: FNED7-bin-1.genome.CDS.1642

27. 5 phosphoribosylamine diphosphate phospho alpha D ribosyltransferase glutamate amidating, EC 2.4.2.14
   H2O + L-Glutamine + PRPP → PPi + L-Glutamate + H+ + 5-Phosphoribosylamine  (cytosol_0)
   Genes: ((FNED7-bin-1.genome.CDS.2444)) or ((FNED7-bin-1.genome.CDS.2885))

28. 5-Phospho-D-ribosylamine:glycine ligase (ADP-forming), EC 6.3.4.13
   ATP + Glycine + 5-Phosphoribosylamine → ADP + Phosphate + H+ + GAR  (cytosol_0)
   Genes: FNED7-bin-1.genome.CDS.2437

29. ATP GDP phosphotransferase, EC 2.7.4.6
   ATP + GDP ⇌ ADP + GTP  (cytosol_0)
   Genes: FNED7-bin-1.genome.CDS.2145

30. ATP:(d)GMP phosphotransferase, EC 2.7.4.12, 2.7.4.8
   ATP + H+ + dGMP ⇌ ADP + dGDP  (cytosol_0)
   Genes: ((FNED7-bin-1.genome.CDS.2831)) or ((FNED7-bin-1.genome.CDS.2831))

31. ATP dGDP phosphotransferase, EC 2.7.4.6
   ATP + dGDP ⇌ ADP + dGTP  (cytosol_0)
   Genes: FNED7-bin-1.genome.CDS.2145

32. dGTP triphosphohydrolase, EC 3.1.5.1
   H2O + dGTP ⇌ Deoxyguanosine + Triphosphate  (cytosol_0)
   Genes: FNED7-bin-1.genome.CDS.2352

33. 1 5 Phosphoribosyl 5 amino 4 carboxyimidazole L aspartate ligase ADP forming, EC 6.3.2.6
   ATP + L-Aspartate + 5'-Phosphoribosyl-4-carboxy-5-aminoimidazole → ADP + Phosphate + H+ + SAICAR  (cytosol_0)
   Genes: ((FNED7-bin-1.genome.CDS.2439)) or ((FNED7-bin-1.genome.CDS.2445))

34. ATP IDP phosphotransferase, EC 2.7.4.6
   ATP + IDP ⇌ ADP + ITP  (cytosol_0)
   Genes: FNED7-bin-1.genome.CDS.2145

35. ATP GTP 3 diphosphotransferase, EC 2.7.6.5
   ATP + GTP ⇌ AMP + 2 H+ + Guanosine 5'-triphosphate,3'-diphosphate  (cytosol_0)
   Genes: FNED7-bin-1.genome.CDS.2859

36. ATP dAMP phosphotransferase, EC 2.7.4.11, 2.7.4.3
   ATP + H+ + dAMP ⇌ ADP + dADP  (cytosol_0)
   Genes: FNED7-bin-1.genome.CDS.1691

37. ATP dADP phosphotransferase, EC 2.7.4.6
   ATP + dADP ⇌ ADP + dATP  (cytosol_0)
   Genes: FNED7-bin-1.genome.CDS.2145

38. ATP:adenosine 5'-phosphotransferase, EC 2.7.1.20, 2.7.1.74
   ATP + Adenosine ⇌ ADP + AMP + H+  (cytosol_0)
   Genes: ((FNED7-bin-1.genome.CDS.2897)) or ((FNED7-bin-1.genome.CDS.2620))

39. 5-Hydroxyisourate amidohydrolase, EC 3.5.2.17
   H2O + 5-Hydroxyisourate → H+ + 5-Hydroxy-2-oxo-4-ureido-2,5-dihydro-1H-imidazole-5-carboxylate  (cytosol_0)
   Genes: FNED7-bin-1.genome.CDS.2837

40. rxn04457
   5-Hydroxy-2-oxo-4-ureido-2,5-dihydro-1H-imidazole-5-carboxylate → CO2 + (R)-Allantoin  (cytosol_0)
   Genes: unknown gene

41. Deoxyadenosine aminohydrolase, EC 3.5.4.4
   H2O + H+ + Deoxyadenosine → NH3 + Deoxyinosine  (cytosol_0)
   Genes: FNED7-bin-1.genome.CDS.1785

42. Adenosine aminohydrolase, EC 3.5.4.4
   H2O + H+ + Adenosine → NH3 + Inosine  (cytosol_0)
   Genes: FNED7-bin-1.genome.CDS.1785

Genes: FNED7-bin-1.genome.CDS.1842, FNED7-bin-1.genome.CDS.1642, FNED7-bin-1.genome.CDS.2438, FNED7-bin-1.genome.CDS.1691, FNED7-bin-1.genome.CDS.2249, FNED7-bin-1.genome.CDS.2248, FNED7-bin-1.genome.CDS.1660, FNED7-bin-1.genome.CDS.2219, FNED7-bin-1.genome.CDS.1898, FNED7-bin-1.genome.CDS.2444, FNED7-bin-1.genome.CDS.2885, FNED7-bin-1.genome.CDS.2145, FNED7-bin-1.genome.CDS.2436, FNED7-bin-1.genome.CDS.2352, FNED7-bin-1.genome.CDS.2831, FNED7-bin-1.genome.CDS.2439, FNED7-bin-1.genome.CDS.2445, FNED7-bin-1.genome.CDS.1652, FNED7-bin-1.genome.CDS.2437, FNED7-bin-1.genome.CDS.2859, FNED7-bin-1.genome.CDS.1662, FNED7-bin-1.genome.CDS.2310, FNED7-bin-1.genome.CDS.1856, FNED7-bin-1.genome.CDS.2440, FNED7-bin-1.genome.CDS.2441, FNED7-bin-1.genome.CDS.2442, FNED7-bin-1.genome.CDS.2897, FNED7-bin-1.genome.CDS.2620, FNED7-bin-1.genome.CDS.2837, FNED7-bin-1.genome.CDS.1785, FNED7-bin-1.genome.CDS.1653

Subsystem: Purine metabolism